De Novo Triacylglycerol Biosynthesis TG(i-21:0/i-21:0/12:0) (SMP0104157, PW105197)

Organism: Mus musculus
Category: Metabolite Pathway / Metabolic
Propagated by homology from SMP0041492

Reactions and transport:
1. NADH + Dihydroxyacetone phosphate + Hydrogen Ion => NAD + Glycerol 3-phosphate; enzyme: Glycerol-3-phosphate dehydrogenase [NAD(+)], cytoplasmic (Gpd1)
2. Isoheneicosanoyl-CoA + Glycerol 3-phosphate => Coenzyme A + LPA(i-21:0/0:0); enzyme: Glycerol-3-phosphate acyltransferase 1, mitochondrial (Gpam)
3. Transport: LPA(i-21:0/0:0) [Mitochondrial Outer Membrane] => LPA(i-21:0/0:0) [Endoplasmic Reticulum Membrane]
4. Isoheneicosanoyl-CoA + LPA(i-21:0/0:0) => Coenzyme A + PA(i-21:0/i-21:0); enzyme: 1-acyl-sn-glycerol-3-phosphate acyltransferase beta (Agpat2)
5. Water + PA(i-21:0/i-21:0) => DG(i-21:0/i-21:0/0:0) + Phosphate; enzyme: Phosphatidate phosphatase LPIN1 (Lpin1)
6. DG(i-21:0/i-21:0/0:0) + Lauroyl-CoA => Coenzyme A + TG(i-21:0/i-21:0/12:0); enzyme: Diacylglycerol O-acyltransferase 1 (Dgat1)

Linked pathways:
Glycolysis via Dihydroxyacetone phosphate

Proteins:
Diacylglycerol O-acyltransferase 1 (Dgat1, Q9Z2A7); Glycerol-3-phosphate acyltransferase 1, mitochondrial (Gpam, Q61586); Phosphatidate phosphatase LPIN1 (Lpin1, Q91ZP3); 1-acyl-sn-glycerol-3-phosphate acyltransferase beta (Agpat2, Q8K3K7); Glycerol-3-phosphate dehydrogenase [NAD(+)], cytoplasmic (Gpd1, P13707)

Metabolites:
Coenzyme A; DG(i-21:0/i-21:0/0:0); Dihydroxyacetone phosphate; Glycerol 3-phosphate; Hydrogen Ion; Isoheneicosanoyl-CoA; LPA(i-21:0/0:0); Lauroyl-CoA; NAD; NADH; PA(i-21:0/i-21:0); Phosphate; TG(i-21:0/i-21:0/12:0); Water

Description:
A triglyceride (TG, triacylglycerol, TAG, or triacylglyceride) is an ester derived from glycerol and three fatty acids. Triglycerides are the main constituents of body fat in humans and other animals, as well as vegetable fat. They are also present in the blood to enable the bidirectional transference of adipose fat and blood glucose from the liver, and are a major component of human skin oils (Wikipedia). De novo biosynthesis of triglycerides is also known as the phosphatidic acid pathway, and it is mainly associated with the liver and adipose tissue. All membrane-localized enzymes are coloured dark green in the image. First, dihydroxyacetone phosphate (or glycerone phosphate) from glycolysis is used by the cytosolic enzyme glycerol-3-phosphate dehydrogenase [NAD(+)] to synthesize sn-glycerol 3-phosphate. Second, the mitochondrial outer membrane enzyme glycerol-3-phosphate acyltransferase esterifies an acyl-group to the sn-1 position of sn-glycerol 3-phosphate to form 1-acyl-sn-glycerol 3-phosphate (lysophosphatidic acid or LPA). The next three steps are localized to the endoplasmic reticulum membrane. The enzyme 1-acyl-sn-glycerol-3-phosphate acyltransferase converts LPA into phosphatidic acid (1,2-diacyl-sn-glycerol 3-phosphate) by esterifying an acyl-group to the sn-2 position of the glycerol backbone. Next, magnesium-dependent phosphatidate phosphatase catalyzes the conversion of phosphatidic acid into diacylglycerol. Last, the enzyme diacylglycerol O-acyltransferase synthesizes triacylglycerol from diacylglycerol and a fatty acyl-CoA.

References:
PMID 8944226, PMID 3027100, PMID 3755721, PMID 3015943, PMID 11792863, PMID 11138012, PMID 16141072